Lactobacillus crispatus strain UMNLC16 (Tjmoutinho/Lactobacillus): Glycerophospholipid metabolism
Organism: Lactobacillus crispatus
8 reactions and 9 genes.
The model file names no subsystems; reactions are grouped by the subsystem or pathway that their identifiers have in BiGG, VMH, KEGG or MetaCyc, so a group may be only a fragment of its pathway.

reaction | equation | compartment | EC | gene rule | PMID
sn-Glycero-3-phosphocholine glycerophosphohydrolase | H2O + Glycerophosphocholine => H+ + Glycerol-3-phosphate + Choline | cytosol | 3.1.4.2, 3.1.4.46 | 47770__SBML_DOTQSBML_DOT__peg_._1566 or 47770__SBML_DOTQSBML_DOT__peg_._727 or 47770__SBML_DOTQSBML_DOT__peg_._8 | -
sn-Glycerol-3-phosphate:NADP+ 2-oxidoreductase | NADP + Glycerol-3-phosphate <=> NADPH + H+ + Glycerone-phosphate | cytosol | 1.1.1.94 | 47770__SBML_DOTQSBML_DOT__peg_._1499 or 47770__SBML_DOTQSBML_DOT__peg_._1499 | -
sn-Glycerol-3-phosphate:NAD+ 2-oxidoreductase | NAD + Glycerol-3-phosphate <=> NADH + H+ + Glycerone-phosphate | cytosol | 1.1.1.8, 1.1.1.94 | 47770__SBML_DOTQSBML_DOT__peg_._1499 or 47770__SBML_DOTQSBML_DOT__peg_._1499 | -
sn-Glycero-3-phosphoethanolamine glycerophosphohydrolase | H2O + Glycerophosphoethanolamine <=> H+ + Glycerol-3-phosphate + Aminoethanol | cytosol | 3.1.4.2, 3.1.4.46 | 47770__SBML_DOTQSBML_DOT__peg_._1566 or 47770__SBML_DOTQSBML_DOT__peg_._727 or 47770__SBML_DOTQSBML_DOT__peg_._8 | -
CTP:sn-glycerol-3-phosphate cytidylyltransferase | CTP + Glycerol-3-phosphate <=> PPi + CDPglycerol | cytosol | 2.7.7.39 | 47770__SBML_DOTQSBML_DOT__peg_._1134 or 47770__SBML_DOTQSBML_DOT__peg_._1472 | -
ethanolamine ammonia-lyase (acetaldehyde-forming) | Aminoethanol <=> NH3 + Acetaldehyde | cytosol | 4.3.1.7 | 47770__SBML_DOTQSBML_DOT__peg_._1953 | -
ATP:choline phosphotransferase | ATP + Choline <=> ADP + H+ + Phosphocholine | cytosol | 2.7.1.32 | 47770__SBML_DOTQSBML_DOT__peg_._1767 | -
CTP:ethanolamine-phosphate cytidylyltransferase | CTP + Phosphoethanolamine <=> PPi + CDPethanolamine | cytosol | 2.7.7.14 | 47770__SBML_DOTQSBML_DOT__peg_._584 | -